One subsystem of AGORA2 Campylobacter coli 86119, a genome-scale metabolic model of Campylobacter coli 86119, version 2.01: 7 reactions and 9 genes.

- D-ribulose 5-phosphate(2-) <-> D-Arabinose 5-phosphate in the cytosol. arabinose-5-phosphate isomerase (EC 5.3.1.13), encoded by CCO16_RS06555.
- D-Altronate -> 2-Dehydro-3-deoxy-D-gluconate + H2O in the cytosol. altronate hydrolase (EC 4.2.1.7), encoded by FOC43_RS05020 or FOC43_RS05015.
- 2-Dehydro-3-deoxy-D-gluconate + ATP -> 2-Dehydro-3-deoxy-D-gluconate 6-phosphate + ADP + H+ in the cytosol. 2-dehydro-3-deoxygluconokinase (EC 2.7.1.178, 2.7.1.45), encoded by CCO16_RS03160.
- D-ribose <-> D-ribulose in the cytosol. D ribose aldose ketose isomerase, encoded by CCO16_RS07550.
- gamma-D-Galactonolactone + H2O <-> D-Galactonate + H+ in the cytosol. D-Galactono-1,4-lactone hydroxyacylhydrolase, encoded by pth.
- L-Ribulose 5-phosphate <-> L-Xylulose 5-phosphate in the cytosol. L-ribulose-5-phosphate 3-epimerase (EC 5.1.3.22, 5.-.-.-), encoded by 887289.3.1255_38.peg.
- aldehydo-D-xylose <-> D-xylulose in the cytosol. xylose isomerase (EC 5.3.1.5), encoded by CCO16_RS06985 or WP_002790614.1.

Genes: CCO16_RS06555, FOC43_RS05020, FOC43_RS05015, CCO16_RS03160, CCO16_RS07550, pth, 887289.3.1255_38.peg, CCO16_RS06985, WP_002790614.1

Subsystem: Pentose and glucuronate interconversions